seed.pwy58 in an organism or community that the file does not name
Subsystem of Bacteria_sp_5 (MetabioinfomicsLab/Sanguineti_2025_code), a genome-scale metabolic model of an organism or community that the file does not name. It holds 3 reactions and 2 genes.

- UDP-glucose ⇌ UDP-galactose in the cytosol. UDPglucose 4-epimerase (EC 5.1.3.2), encoded by mca_mca_bin_89263_contig_172886_333_1256 or mca_mca_bin_89263_contig_21065_754_2.
- UDP-N-acetylglucosamine ⇌ UDP-N-acetyl-D-galactosamine in the cytosol. UDP-N-acetyl-D-glucosamine 4-epimerase (EC 5.1.3.2), encoded by mca_mca_bin_89263_contig_172886_333_1256 or mca_mca_bin_89263_contig_21065_754_2.
- dTDPglucose ⇌ dTDP-galactose in the cytosol. dTDPglucose 4-epimerase (EC 5.1.3.2), encoded by mca_mca_bin_89263_contig_172886_333_1256 or mca_mca_bin_89263_contig_21065_754_2.

Genes: mca_mca_bin_89263_contig_172886_333_1256, mca_mca_bin_89263_contig_21065_754_2